Fructose and mannose metabolism in an organism or community that the file does not name
Subsystem of S66_minglc_871_04-11-2021 (andreas-wagner-uzh/community-assembly-2022), a genome-scale metabolic model of an organism or community that the file does not name. It holds 3 reactions.
The model file names no subsystems; reactions are grouped by the subsystem or pathway that their identifiers have in BiGG, VMH, KEGG or MetaCyc, so a group may be only a fragment of its pathway.

1. GDPmannose sugarphosphohydrolase
   H2O + GDP-mannose -> GMP + man1p  (cytosol)

2. D-Fructose 1-phosphate D-glyceraldehyde-3-phosphate-lyase
   D-fructose-1-phosphate <-> Glycerone-phosphate + glyald  (cytosol)

3. alpha-D-Glucose:NADP+ 1-oxidoreductase
   NADP + sbt-D <-> NADPH + H+ + ALPHA-D-GLUCOSE  (cytosol)